One subsystem of Andres (Talon-Jost/SynCom), a genome-scale metabolic model of an organism or community that the file does not name: 7 reactions and 1 gene.

- H2O + Retinol palmitate <=> H+ + Palmitate + Retinol in the cytosol. Retinyl-palmitate palmitohydrolase (EC 3.1.1.1), encoded by gnl_DSMZ_unitig_0_quiver_consensus_4926558_4926037.
- H2O + Cocaine <=> H+ + Benzoate + Methyl ecgonine in the cytosol. cocaine benzoylhydrolase (EC 3.1.1.1), encoded by gnl_DSMZ_unitig_0_quiver_consensus_4926558_4926037.
- H2O + Lidocaine <=> H+ + 2,6-DMA + N,N-Diethylglycine in the cytosol. Lidocaine amidohydrolase (EC 3.1.1.1), encoded by gnl_DSMZ_unitig_0_quiver_consensus_4926558_4926037.
- H2O + Monoethylglycinexylidide <=> H+ + N-Ethylglycine + 2,6-DMA in the cytosol. Monoethylglycinexylidide amidohydrolase (EC 3.1.1.1), encoded by gnl_DSMZ_unitig_0_quiver_consensus_4926558_4926037.
- H2O + Capecitabine => CO2 + 5'-Deoxy-5-fluorocytidine + 1-Pentanol in the cytosol. capecitabine hydrolase (EC 3.1.1.1), encoded by gnl_DSMZ_unitig_0_quiver_consensus_4926558_4926037.
- H2O + Irinotecan <=> H+ + SN-38 + 1,4'-Bipiperidine-1'-carboxylic acid in the cytosol. rxn12028 (EC 3.1.1.1), encoded by gnl_DSMZ_unitig_0_quiver_consensus_4926558_4926037.
- H2O + NPC <=> H+ + SN-38 + 4-Amino-1-piperidinecarboxylic acid in the cytosol. rxn12030 (EC 3.1.1.1), encoded by gnl_DSMZ_unitig_0_quiver_consensus_4926558_4926037.

Subsystem: methylsalicylate degradation